# Cardiolipin Biosynthesis CL(i-12:0/a-21:0/i-22:0/i-16:0)[rac] (SMP0370171)

Organism: Homo sapiens
Category: Metabolite Pathway / Metabolic

## Reactions among these elements
1. Dihydroxyacetone phosphate + NADH => Glycerol 3-phosphate + NAD; catalyst: Glycerol-3-phosphate dehydrogenase [NAD(+)], cytoplasmic (GPD1)
2. Isododecanoyl-CoA + Glycerol 3-phosphate => Coenzyme A + LysoPA(i-12:0/0:0); catalyst: Glycerol-3-phosphate acyltransferase (GPAM)
3. LysoPA(i-12:0/0:0) + Anteisoheneicosanoyl-CoA => PA(i-12:0/a-21:0) + Coenzyme A; catalyst: 1-Acyl-sn-glycerol-3-phosphate acyltransferase epsilon (AGPAT5)
4. Cytidine triphosphate + PA(i-12:0/a-21:0) => Pyrophosphate + CDP-DG(i-12:0/a-21:0); catalyst: Phosphatidate cytidylyltransferase 2 (CDS2)
5. CDP-DG(i-12:0/a-21:0) + Glycerol 3-phosphate => PGP(i-12:0/a-21:0) + Cytidine monophosphate; catalyst: CDP-diacylglycerol--glycerol-3-phosphate 3-phosphatidyltransferase, mitochondrial (PGS1)

## Proteins
Glycerol-3-phosphate dehydrogenase [NAD(+)], cytoplasmic (GPD1, P21695); 1-Acyl-sn-glycerol-3-phosphate acyltransferase epsilon (AGPAT5, Q9NUQ2); Phosphatidate cytidylyltransferase 2 (CDS2, O95674); CDP-diacylglycerol--glycerol-3-phosphate 3-phosphatidyltransferase, mitochondrial (PGS1, Q32NB8); Phosphatidylglycerophosphatase and protein-tyrosine phosphatase 1 (PTPMT1, Q8WUK0); Cardiolipin synthase (CRLS1, Q9UJA2); Glycerol-3-phosphate acyltransferase

## Genes in the diagram
GPAM

## Metabolites
Anteisoheneicosanoyl-CoA; CDP-DG(i-12:0/a-21:0); CDP-DG(i-22:0/i-16:0); Coenzyme A; Cytidine monophosphate; Cytidine triphosphate; Dihydroxyacetone phosphate; Glycerol 3-phosphate; Hydrogen Ion; Isododecanoyl-CoA; LysoPA(i-12:0/0:0); NAD; NADH; PA(i-12:0/a-21:0); PG(16:0/16:0); PGP(i-12:0/a-21:0); Phosphate; Pyrophosphate; Water

## Summary
Cardiolipin (CL) is an important component of the inner mitochondrial membrane where it constitutes about 20% of the total lipid composition. It is essential for the optimal function of numerous enzymes that are involved in mitochondrial energy metabolism (Wikipedia). Cardiolipin biosynthesis occurs mainly in the mitochondria, but there also exists an alternative synthesis route for CDP-diacylglycerol that takes place in the endoplasmic reticulum. This second route may supplement this pathway. All membrane-localized enzymes are coloured dark green in the image. First, dihydroxyacetone phosphate (or glycerone phosphate) from glycolysis is used by the cytosolic enzyme glycerol-3-phosphate dehydrogenase [NAD(+)] to synthesize sn-glycerol 3-phosphate. Second, the mitochondrial outer membrane enzyme glycerol-3-phosphate acyltransferase esterifies an acyl-group to the sn-1 position of sn-glycerol 3-phosphate to form 1-acyl-sn-glycerol 3-phosphate (lysophosphatidic acid or LPA). Third, the enzyme 1-acyl-sn-glycerol-3-phosphate acyltransferase converts LPA into phosphatidic acid (PA or 1,2-diacyl-sn-glycerol 3-phosphate) by esterifying an acyl-group to the sn-2 position of the glycerol backbone. PA is then transferred to the inner mitochondrial membrane to continue cardiolipin synthesis. Fourth, magnesium-dependent phosphatidate cytidylyltransferase catalyzes the conversion of PA into CDP-diacylglycerol. Fifth, CDP-diacylglycerol--glycerol-3-phosphate 3-phosphatidyltransferase synthesizes phosphatidylglycerophosphate (PGP). Sixth, phosphatidylglycerophosphatase and protein-tyrosine phosphatase dephosphorylates PGP to form phosphatidylglycerol (PG). Last, cardiolipin synthase catalyzes the synthesis of cardiolipin by transferring a phosphatidyl group from a second CDP-diacylglycerol to PG. It requires a divalent metal cation cofactor.

## References
PMID 16678169, PMID 21173190, PMID 22409430, PMID 16460752, PMID 24549054, PMID 7772607, PMID 14702039, PMID 17974005